One subsystem of 5C01 (sirno/niche_expansion_data), a genome-scale metabolic model of an organism or community that the file does not name: 5 reactions and 10 genes.
The model file names no subsystems; reactions are grouped by the subsystem or pathway that their identifiers have in BiGG, VMH, KEGG or MetaCyc, so a group may be only a fragment of its pathway.

1. Acyl CoA dehydrogenase  2 methylbutnoyl CoA, EC 1.3.99.2
   O2 + 2 2-Methylbutanoyl-CoA → 2 H2O + 2 Trans-2-Methylbut-2-enoyl-CoA  (cytosol)
   Genes: SEED_fig_1060_9_peg_3500

2. Acyl CoA dehydrogenase  decanoyl CoA, EC 1.1.1, 1.3.99.3
   NAD+ + Decanoyl CoA ⇌ Trans-Dec-2-enoyl-CoA + H+ + NADH  (cytosol)
   Genes: SEED_fig_1060_9_peg_3500

3. Acyl CoA dehydrogenase  dodecanoyl CoA
   NAD+ + Dodecanoyl CoA n C120CoA ⇌ H+ + NADH + Trans Dodec 2 enoyl CoA  (cytosol)
   Genes: SEED_fig_1060_9_peg_3500

4. 3 hydroxyacyl CoA dehydrogenase
   NAD+ + 3-Hydroxy-2-methylpropanoate → H+ + NADH + S Methylmalonate semialdehyde  (cytosol)
   Genes: SEED_fig_1060_9_peg_2586

5. B-ketoacyl synthetase (n-C14:0), EC 2.3.1.41
   Acetyl-CoA + 17 H+ + 6 Malonyl-CoA + 12 NADPH → 6 CO2 + 7 CoA + 5 H2O + 12 NADP+ + Tetradecanoate (n-C14:0)  (cytosol)
   Genes: (SEED_fig_1060_9_peg_3637 and SEED_fig_1060_9_peg_3906) or (SEED_fig_1060_9_peg_1233 and SEED_fig_1060_9_peg_3298 and SEED_fig_1060_9_peg_3405 and SEED_fig_1060_9_peg_3544 and SEED_fig_1060_9_peg_3549) or (SEED_fig_1060_9_peg_3298 and SEED_fig_1060_9_peg_3544 and SEED_fig_1060_9_peg_3549 and SEED_fig_1060_9_peg_3637 and SEED_fig_1060_9_peg_876)

Subsystem: Lipids